Methionine and cysteine metabolism in Streptococcus anginosus 1 2 62CV
Subsystem of AGORA2 Streptococcus anginosus 1 2 62CV, a genome-scale metabolic model of Streptococcus anginosus 1 2 62CV, version 2.01. It holds 18 reactions and 19 genes.

- 5 Methyltetrahydropteroyltri L glutamate + S-Adenosyl-L-homocysteine + proton <-> S-Adenosyl-L-methionine + Tetrahydropteroyltri L glutamate in the cytosol. Methyltransferase (EC 2.1.1.-), encoded by 742820.3.peg.1304 or 742820.3.peg.1324.
- S-Adenosyl-L-homocysteine + Water <-> Adenine + S-Ribosyl-L-homocysteine in the cytosol. S-adenosylhomocysteine nucleosidase reversible (EC 3.2.2.9), encoded by 742820.3.peg.901.
- S-Ribosyl-L-homocysteine -> 4,5-dihydroxy-2,3-pentanedione + L-homocysteine in the cytosol. S-ribosylhomocysteine cleavage enzyme (EC 4.4.1.21), encoded by 742820.3.peg.1045.
- L-homocysteine + L-serine -> L-cystathionine + Water in the cytosol. Cystathionine Beta-Synthase (EC 4.2.1.22), encoded by 742820.3.1017_5.peg.
- L-cystathionine + Water -> L-homocysteine + Ammonium + Pyruvate in the cytosol. cystathionine b-lyase (EC 4.4.1.8), encoded by 742820.3.275_18.peg.
- 5 Methyltetrahydropteroyltri L glutamate + L-homocysteine -> L-methionine + Tetrahydropteroyltri L glutamate in the cytosol. 5 methyltetrahydropteroyltriglutamate homocysteine S methyltransferase (EC 2.1.1.14), encoded by 742820.3.1304_18.peg.
- ATP + Water + L-methionine -> S-Adenosyl-L-methionine + hydrogenphosphate + Diphosphate in the cytosol. Methionine Adenosyltransferase (EC 2.5.1.6), encoded by 742820.3.peg.562.
- L-Methionine Sulfoxide + Reduced thioredoxin <-> Water + L-methionine + Oxidized thioredoxin in the cytosol. L-methionine-S-oxide reductase, reversible (EC 1.8.4.13, 1.8.4.14), encoded by 742820.3.peg.1337 or 742820.3.peg.521.
- O-Acetyl-L-serine + Reduced thioredoxin + thiosulfate(2-) <-> Acetate + L-cysteine + proton + Sulfite + Oxidized thioredoxin in the cytosol. cysteine synthase (Thiosulfate) (EC 2.5.1.47), encoded by 742820.3.peg.1017.
- L-cysteine + Water -> Hydrogen sulfide + Ammonium + Pyruvate in the cytosol. Cysteine Desulfhydrase (EC 4.4.1.1), encoded by 742820.3.peg.275.
- O-Acetyl-L-serine + Hydrogen sulfide -> Acetate + L-cysteine + proton in the cytosol. cysteine synthase (EC 2.5.1.47), encoded by 742820.3.1017_5.peg.
- O-Acetyl-L-homoserine + L-cysteine -> Acetate + L-cystathionine + proton in the cytosol. O-Acetyl-L-homoserine succinate-lyase (adding cysteine) (EC 2.5.1.48), encoded by 742820.3.970.peg.
- L-cysteine + O-Succinyl-L-homoserine <-> L-cystathionine + proton + Succinate in the cytosol. O-succinylhomoserine lyase reversible (EC 4.2.99.9), encoded by 742820.3.peg.970.
- Hydrogen sulfide + O-Succinyl-L-homoserine -> proton + L-homocysteine + Succinate in the cytosol. O-succinylhomoserine lyase (H2S), irreversible (EC 4.2.99.9), encoded by 742820.3.peg.970.
- L-homoserine + Succinyl-CoA -> Coenzyme A + O-Succinyl-L-homoserine in the cytosol. homoserine O-succinyltransferase (EC 2.3.1.46), encoded by 742820.3.773.peg.
- Water + O-Succinyl-L-homoserine -> 2-Oxobutanoate + proton + Ammonium + Succinate in the cytosol. O-succinylhomoserine lyase (elimination), encoded by 742820.3.peg.970.
- Acetyl-CoA + L-serine -> O-Acetyl-L-serine + Coenzyme A in the cytosol. Serine acetyltransferase (EC 2.3.1.30), encoded by 742820.3.1247_1.peg or 742820.3.1674_3.peg.
- L-serine -> Ammonium + Pyruvate in the cytosol. L-Serine Ammonia-Lyase Ec:4.3.1.17, encoded by 742820.3.peg.1559 and 742820.3.peg.1560.